Biosynthesis of cofactors - Bordetella sp. H567 (part 1 of 2)
KEGG pathway boh01240
Organism: Bordetella sp. H567 (Prokaryotes > Bacteria > Betaproteobacteria > Bordetella)
The steps and any description are KEGG's general ones. This genome's genes are matched to them by orthology.
Class: Pathway map

## Heme biosynthesis, plants and bacteria, glutamate => heme (module M00121, complete in this genome)
(1) L-Glutamate => L-Glutamyl-tRNA(Glu). tRNA(Glu) + L-Glutamate + ATP <=> L-Glutamyl-tRNA(Glu) + Diphosphate + AMP (R05578, EC 6.1.1.17). Catalysed by glutamyl-tRNA synthetase: AKI39_02915.
(2) L-Glutamyl-tRNA(Glu) => (S)-4-Amino-5-oxopentanoate. L-Glutamyl-tRNA(Glu) + NADPH + H+ <=> (S)-4-Amino-5-oxopentanoate + tRNA(Glu) + NADP+ (R04109, EC 1.2.1.70). Catalysed by glutamyl-tRNA reductase: AKI39_22730.
(3) (S)-4-Amino-5-oxopentanoate => 5-Aminolevulinate. 5-Aminolevulinate <=> (S)-4-Amino-5-oxopentanoate (R02272, EC 5.4.3.8). Catalysed by glutamate-1-semialdehyde 2,1-aminomutase: AKI39_02740.
(4) 5-Aminolevulinate => Porphobilinogen. 2 5-Aminolevulinate <=> Porphobilinogen + 2 H2O (R00036, EC 4.2.1.24). Catalysed by porphobilinogen synthase: AKI39_24270.
(5) Porphobilinogen => Hydroxymethylbilane. 4 Porphobilinogen + H2O <=> Hydroxymethylbilane + 4 Ammonia (R00084, EC 2.5.1.61). Catalysed by hydroxymethylbilane synthase: AKI39_08915.
(6) Hydroxymethylbilane => Uroporphyrinogen III. Hydroxymethylbilane <=> Uroporphyrinogen III + H2O (R03165, EC 4.2.1.75). Catalysed by uroporphyrinogen-III synthase: AKI39_08920.
(7) Uroporphyrinogen III => Coproporphyrinogen III. Uroporphyrinogen III <=> Coproporphyrinogen III + 4 CO2 (R03197, EC 4.1.1.37). Catalysed by uroporphyrinogen decarboxylase: AKI39_22610.
(8) Coproporphyrinogen III => Protoporphyrinogen IX. Coproporphyrinogen III + Oxygen <=> Protoporphyrinogen IX + 2 CO2 + 2 H2O (R03220, EC 1.3.3.3). Catalysed by coproporphyrinogen III oxidase: AKI39_16110.
(9) Protoporphyrinogen IX => Protoporphyrin. Protoporphyrinogen IX + 3 Acceptor <=> Protoporphyrin + 3 Reduced acceptor (R12605, EC 1.3.99.-). Catalysed by protoporphyrinogen IX oxidase: AKI39_08045.
(10) Protoporphyrin => Heme. Protoporphyrin + Fe2+ <=> Heme + 2 H+ (R00310, EC 4.98.1.1). Catalysed by protoporphyrin/coproporphyrin ferrochelatase: AKI39_05705.

## Ubiquinone biosynthesis, prokaryotes, chorismate (+ polyprenyl-PP) => ubiquinol (module M00117, complete in this genome)
(1) Chorismate <=> 4-Hydroxybenzoate. 4-Hydroxybenzoate + Pyruvate <=> Chorismate (R01302, EC 4.1.3.40). Catalysed by chorismate lyase: AKI39_14390.
(2) 4-Hydroxybenzoate + all-trans-Polyprenyl diphosphate => 4-Hydroxy-3-polyprenylbenzoate. all-trans-Polyprenyl diphosphate + 4-Hydroxybenzoate <=> 4-Hydroxy-3-polyprenylbenzoate + Diphosphate (R05000, EC 2.5.1.39). Catalysed by 4-hydroxybenzoate polyprenyltransferase: AKI39_23840.
(3) 4-Hydroxy-3-polyprenylbenzoate => 2-Polyprenylphenol. 2-Polyprenylphenol + CO2 <=> 4-Hydroxy-3-polyprenylbenzoate (R04985, EC 4.1.1.98). Catalysed by 4-hydroxy-3-polyprenylbenzoate decarboxylase: AKI39_04245; flavin prenyltransferase: AKI39_22710.
(4) 2-Polyprenylphenol => 2-Polyprenyl-6-hydroxyphenol. 2-Polyprenylphenol + NADPH + H+ + Oxygen <=> 2-Polyprenyl-6-hydroxyphenol + NADP+ + H2O (R08768, EC 1.14.13.240). Catalysed by 2-polyprenylphenol 6-hydroxylase: AKI39_22875.
(5) 2-Polyprenyl-6-hydroxyphenol => 2-Polyprenyl-6-methoxyphenol. 2-Polyprenyl-6-hydroxyphenol + S-Adenosyl-L-methionine <=> 2-Polyprenyl-6-methoxyphenol + S-Adenosyl-L-homocysteine (R08769, EC 2.1.1.222). Catalysed by 2-polyprenyl-6-hydroxyphenyl methylase / 3-demethylubiquinone-9 3-methyltransferase: AKI39_17175.
(6) 2-Polyprenyl-6-methoxyphenol => 2-Methoxy-6-all-trans-polyprenyl-1,4-benzoquinol. 2-Polyprenyl-6-methoxyphenol + Oxygen <=> 2-Methoxy-6-all-trans-polyprenyl-1,4-benzoquinol + H2O (R12658, EC 1.14.13.-). Catalysed by 2-octaprenyl-6-methoxyphenol hydroxylase: AKI39_04850.
(7) 2-Methoxy-6-all-trans-polyprenyl-1,4-benzoquinol => 5-Methoxy-2-methyl-3-(all-trans-polyprenyl)benzene-1,4-diol. S-Adenosyl-L-methionine + 2-Methoxy-6-all-trans-polyprenyl-1,4-benzoquinol <=> S-Adenosyl-L-homocysteine + 5-Methoxy-2-methyl-3-(all-trans-polyprenyl)benzene-1,4-diol (R09737, EC 2.1.1.201). Catalysed by demethylmenaquinone methyltransferase / 2-methoxy-6-polyprenyl-1,4-benzoquinol methylase: AKI39_22415.
(8) 5-Methoxy-2-methyl-3-(all-trans-polyprenyl)benzene-1,4-diol => 3-Demethylubiquinol. 5-Methoxy-2-methyl-3-(all-trans-polyprenyl)benzene-1,4-diol + Reduced acceptor + Oxygen <=> 3-Demethylubiquinol + Acceptor + H2O (R12067, EC 1.14.99.60). Catalysed by 3-demethoxyubiquinol 3-hydroxylase: AKI39_02305.
(9) 3-Demethylubiquinol => Ubiquinol. S-Adenosyl-L-methionine + 3-Demethylubiquinol <=> S-Adenosyl-L-homocysteine + Ubiquinol (R12657, EC 2.1.1.64). Catalysed by 2-polyprenyl-6-hydroxyphenyl methylase / 3-demethylubiquinone-9 3-methyltransferase: AKI39_17175.

## Siroheme biosynthesis, glutamyl-tRNA => siroheme (module M00846, complete in this genome)
(1) L-Glutamyl-tRNA(Glu) => (S)-4-Amino-5-oxopentanoate. Reaction R04109 (AKI39_22730), as in step 2 of module M00121.
(2) (S)-4-Amino-5-oxopentanoate => 5-Aminolevulinate. Reaction R02272 (AKI39_02740), as in step 3 of module M00121.
(3) 5-Aminolevulinate => Porphobilinogen. Reaction R00036 (AKI39_24270), as in step 4 of module M00121.
(4) Porphobilinogen => Hydroxymethylbilane. Reaction R00084 (AKI39_08915), as in step 5 of module M00121.
(5) Hydroxymethylbilane => Uroporphyrinogen III. Reaction R03165 (AKI39_08920), as in step 6 of module M00121.
(6) Uroporphyrinogen III => Precorrin 2. 2 S-Adenosyl-L-methionine + Uroporphyrinogen III <=> 2 S-Adenosyl-L-homocysteine + Precorrin 2 (R03194, EC 2.1.1.107). Catalysed by uroporphyrin-III C-methyltransferase / precorrin-2 dehydrogenase / sirohydrochlorin ferrochelatase: AKI39_04220; uroporphyrin-III C-methyltransferase: AKI39_06520; uroporphyrin-III C-methyltransferase: AKI39_08925.
(7) Precorrin 2 => Sirohydrochlorin. Precorrin 2 + NAD+ <=> Sirohydrochlorin + NADH + H+ (R03947, EC 1.3.1.76). Catalysed by uroporphyrin-III C-methyltransferase / precorrin-2 dehydrogenase / sirohydrochlorin ferrochelatase: AKI39_04220.
(8) Sirohydrochlorin => Siroheme. Siroheme + 2 H+ <=> Fe2+ + Sirohydrochlorin (R02864, EC 4.99.1.4). Catalysed by uroporphyrin-III C-methyltransferase / precorrin-2 dehydrogenase / sirohydrochlorin ferrochelatase: AKI39_04220.

## Tetrahydrofolate biosynthesis, GTP => THF (module M00126, complete in this genome)
(1) GTP => Formamidopyrimidine nucleoside triphosphate. GTP + H2O <=> Formamidopyrimidine nucleoside triphosphate (R00428, EC 3.5.4.16). Catalysed by GTP cyclohydrolase IA: AKI39_08355; GTP cyclohydrolase IB: AKI39_16580.
(2) Formamidopyrimidine nucleoside triphosphate => 2,5-Diaminopyrimidine nucleoside triphosphate. Formamidopyrimidine nucleoside triphosphate + H2O <=> 2,5-Diaminopyrimidine nucleoside triphosphate + Formate (R05046, EC 3.5.4.16). Catalysed by GTP cyclohydrolase IA: AKI39_08355; GTP cyclohydrolase IB: AKI39_16580.
(3) 2,5-Diaminopyrimidine nucleoside triphosphate <=> 2,5-Diamino-6-(5'-triphosphoryl-3',4'-trihydroxy-2'-oxopentyl)-amino-4-oxopyrimidine (R05048, EC 3.5.4.16). Catalysed by GTP cyclohydrolase IA: AKI39_08355; GTP cyclohydrolase IB: AKI39_16580.
(4) 2,5-Diamino-6-(5'-triphosphoryl-3',4'-trihydroxy-2'-oxopentyl)-amino-4-oxopyrimidine => 7,8-Dihydroneopterin 3'-triphosphate. 7,8-Dihydroneopterin 3'-triphosphate + H2O <=> 2,5-Diamino-6-(5'-triphosphoryl-3',4'-trihydroxy-2'-oxopentyl)-amino-4-oxopyrimidine (R04639, EC 3.5.4.16). Catalysed by GTP cyclohydrolase IA: AKI39_08355; GTP cyclohydrolase IB: AKI39_16580.
(5) 7,8-Dihydroneopterin 3'-triphosphate => Dihydroneopterin phosphate. Reaction R04638. No gene is listed for this step.
(6) Dihydroneopterin phosphate => 7,8-Dihydroneopterin. Reaction R04621. No gene is listed for this step.
Alternative to steps 5-6: 7,8-Dihydroneopterin 3'-triphosphate => 7,8-Dihydroneopterin. 7,8-Dihydroneopterin 3'-triphosphate + 3 H2O <=> 7,8-Dihydroneopterin + 3 Orthophosphate (R04620, EC 3.1.3.1). Catalysed by alkaline phosphatase D: AKI39_05000.
(7) 7,8-Dihydroneopterin => 6-(Hydroxymethyl)-7,8-dihydropterin. 7,8-Dihydroneopterin <=> Glycolaldehyde + 6-(Hydroxymethyl)-7,8-dihydropterin (R03504, EC 4.1.2.25). Catalysed by 7,8-dihydroneopterin aldolase/epimerase/oxygenase: AKI39_22700.
(8) 6-(Hydroxymethyl)-7,8-dihydropterin => 6-Hydroxymethyl-7,8-dihydropterin diphosphate. ATP + 6-(Hydroxymethyl)-7,8-dihydropterin <=> AMP + 6-Hydroxymethyl-7,8-dihydropterin diphosphate (R03503, EC 2.7.6.3). Catalysed by 2-amino-4-hydroxy-6-hydroxymethyldihydropteridine diphosphokinase: AKI39_05860.
(9) From the product of step 7: 6-(Hydroxymethyl)-7,8-dihydropterin => Dihydropteroate. 6-(Hydroxymethyl)-7,8-dihydropterin + 4-Aminobenzoate <=> Dihydropteroate + H2O (R03066, EC 2.5.1.15). Catalysed by dihydropteroate synthase: AKI39_06050.
(10) From the product of step 8: 6-Hydroxymethyl-7,8-dihydropterin diphosphate => Dihydropteroate. 6-Hydroxymethyl-7,8-dihydropterin diphosphate + 4-Aminobenzoate <=> Diphosphate + Dihydropteroate (R03067, EC 2.5.1.15). Catalysed by dihydropteroate synthase: AKI39_06050.
(11) Dihydropteroate => Dihydrofolate. ATP + Dihydropteroate + L-Glutamate <=> ADP + Orthophosphate + Dihydrofolate (R02237, EC 6.3.2.12, 6.3.2.17). Catalysed by dihydrofolate synthase / folylpolyglutamate synthase: AKI39_10710.
(12) Dihydrofolate <=> Tetrahydrofolate. Tetrahydrofolate + NAD+ <=> Dihydrofolate + NADH + H+ (R00936, EC 1.5.1.3). Catalysed by dihydrofolate reductase: AKI39_02290. Alternatively: Tetrahydrofolate + NADP+ <=> Dihydrofolate + NADPH + H+ (R00939, EC 1.5.1.3). Catalysed by dihydrofolate reductase: AKI39_02290.

## Pyrimidine ribonucleotide biosynthesis, UMP => UDP/UTP,CDP/CTP (module M00052, complete in this genome)
(1) UMP <=> UDP. ATP + UMP <=> ADP + UDP (R00158, EC 2.7.4.22). Catalysed by uridylate kinase: AKI39_10760.
(2) UDP <=> UTP. ATP + UDP <=> ADP + UTP (R00156, EC 2.7.4.6). Catalysed by nucleoside-diphosphate kinase: AKI39_08545.
(3) UTP => CTP. ATP + UTP + Ammonia <=> ADP + Orthophosphate + CTP (R00571, EC 6.3.4.2). Catalysed by CTP synthase: pyrG (AKI39_07980). Alternatively: ATP + UTP + L-Glutamine + H2O <=> ADP + Orthophosphate + CTP + L-Glutamate (R00573, EC 6.3.4.2). Catalysed by CTP synthase: pyrG.
(4) CTP <=> CDP. ATP + CDP <=> ADP + CTP (R00570, EC 2.7.4.6). Catalysed by nucleoside-diphosphate kinase: AKI39_08545.

## Coenzyme A biosynthesis, pantothenate => CoA (module M00120, complete in this genome)
(1) Pantothenate => D-4'-Phosphopantothenate. ATP + Pantothenate <=> ADP + D-4'-Phosphopantothenate (R03018, EC 2.7.1.33). Catalysed by type III pantothenate kinase: AKI39_23545.
(2) D-4'-Phosphopantothenate => (R)-4'-Phosphopantothenoyl-L-cysteine. CTP + D-4'-Phosphopantothenate + L-Cysteine <=> CMP + Diphosphate + (R)-4'-Phosphopantothenoyl-L-cysteine (R04231, EC 6.3.2.5). Catalysed by phosphopantothenoylcysteine decarboxylase / phosphopantothenate---cysteine ligase: AKI39_15515.
(3) (R)-4'-Phosphopantothenoyl-L-cysteine => Pantetheine 4'-phosphate. (R)-4'-Phosphopantothenoyl-L-cysteine <=> Pantetheine 4'-phosphate + CO2 (R03269, EC 4.1.1.36). Catalysed by phosphopantothenoylcysteine decarboxylase / phosphopantothenate---cysteine ligase: AKI39_15515.
(4) Pantetheine 4'-phosphate => Dephospho-CoA. ATP + Pantetheine 4'-phosphate <=> Diphosphate + Dephospho-CoA (R03035, EC 2.7.7.3). Catalysed by pantetheine-phosphate adenylyltransferase: AKI39_02550.
(5) Dephospho-CoA => CoA. ATP + Dephospho-CoA <=> ADP + CoA (R00130, EC 2.7.1.24). Catalysed by dephospho-CoA kinase: AKI39_21900.

## Biotin biosynthesis, pimeloyl-ACP/CoA => biotin (module M00123, complete in this genome)
(1) Pimeloyl-[acyl-carrier protein] => 8-Amino-7-oxononanoate. Pimeloyl-[acyl-carrier protein] + L-Alanine <=> 8-Amino-7-oxononanoate + Acyl-carrier protein + CO2 (R10124, EC 2.3.1.47). Catalysed by 8-amino-7-oxononanoate synthase: AKI39_04065.
(2) New starting compound: Pimeloyl-CoA => 8-Amino-7-oxononanoate. Pimeloyl-CoA + L-Alanine <=> 8-Amino-7-oxononanoate + CoA + CO2 (R03210, EC 2.3.1.47). Catalysed by 8-amino-7-oxononanoate synthase: AKI39_04065.
(3) 8-Amino-7-oxononanoate => 7,8-Diaminononanoate. S-Adenosyl-L-methionine + 8-Amino-7-oxononanoate <=> S-Adenosyl-4-methylthio-2-oxobutanoate + 7,8-Diaminononanoate (R03231, EC 2.6.1.62). Catalysed by adenosylmethionine---8-amino-7-oxononanoate aminotransferase: AKI39_04070.
(4) 7,8-Diaminononanoate => Dethiobiotin. ATP + 7,8-Diaminononanoate + CO2 <=> ADP + Orthophosphate + Dethiobiotin (R03182, EC 6.3.3.3). Catalysed by dethiobiotin synthetase: AKI39_04060.
(5) Dethiobiotin => Biotin. Dethiobiotin + Sulfur donor + 2 S-Adenosyl-L-methionine + 2 e- + 2 H+ <=> Biotin + 2 L-Methionine + 2 5'-Deoxyadenosine (R01078, EC 2.8.1.6). Catalysed by biotin synthase: AKI39_04075.

## Molybdenum cofactor biosynthesis, GTP => molybdenum cofactor (module M00880, complete in this genome)
(1) GTP => (8S)-3',8-Cyclo-7,8-dihydroguanosine 5'-triphosphate. GTP + S-Adenosyl-L-methionine + Reduced acceptor <=> (8S)-3',8-Cyclo-7,8-dihydroguanosine 5'-triphosphate + 5'-Deoxyadenosine + L-Methionine + Acceptor (R09394, EC 4.1.99.22). Catalysed by GTP 3',8-cyclase: AKI39_03845.
(2) (8S)-3',8-Cyclo-7,8-dihydroguanosine 5'-triphosphate => Precursor Z. (8S)-3',8-Cyclo-7,8-dihydroguanosine 5'-triphosphate + H2O <=> Precursor Z + Diphosphate (R11372, EC 4.6.1.17). Catalysed by cyclic pyranopterin monophosphate synthase: AKI39_03875.
(3) Precursor Z => Molybdopterin. Precursor Z + 2 Thiocarboxy-[sulfur-carrier protein] <=> Molybdopterin + 2 Sulfur-carrier protein (R09395, EC 2.8.1.12). Catalysed by molybdopterin synthase catalytic subunit: AKI39_03865.
(4) Molybdopterin => Adenylated molybdopterin. ATP + Molybdopterin <=> Diphosphate + Adenylated molybdopterin (R09726, EC 2.7.7.75). Catalysed by molybdopterin adenylyltransferase: AKI39_03860; molybdopterin adenylyltransferase: AKI39_04310.
(5) Adenylated molybdopterin => Molybdoenzyme molybdenum cofactor. Adenylated molybdopterin + Molybdate <=> Molybdoenzyme molybdenum cofactor + AMP + H2O (R09735, EC 2.10.1.1). Catalysed by molybdopterin molybdotransferase: AKI39_03855.

## Adenine ribonucleotide biosynthesis, IMP => ADP,ATP (module M00049, complete in this genome)
(1) IMP => N6-(1,2-Dicarboxyethyl)-AMP. GTP + IMP + L-Aspartate <=> GDP + Orthophosphate + N6-(1,2-Dicarboxyethyl)-AMP (R01135, EC 6.3.4.4). Catalysed by adenylosuccinate synthase: AKI39_08615.
(2) N6-(1,2-Dicarboxyethyl)-AMP => AMP. N6-(1,2-Dicarboxyethyl)-AMP <=> Fumarate + AMP (R01083, EC 4.3.2.2). Catalysed by adenylosuccinate lyase: AKI39_15955.
(3) AMP => ADP. ATP + AMP <=> 2 ADP (R00127, EC 2.7.4.3). Catalysed by adenylate kinase: AKI39_15670.
(4) ADP => ATP. ATP + NDP <=> ADP + Nucleoside triphosphate (R00331, EC 2.7.4.6). Catalysed by nucleoside-diphosphate kinase: AKI39_08545.

## Glutathione biosynthesis, glutamate => glutathione (module M00118, complete in this genome)
(1) L-Glutamate => gamma-L-Glutamyl-L-cysteine. ATP + L-Glutamate + L-Cysteine <=> ADP + Orthophosphate + gamma-L-Glutamyl-L-cysteine (R00894, EC 6.3.2.2). Catalysed by glutamate---cysteine ligase: AKI39_22185.
(2) gamma-L-Glutamyl-L-cysteine => Glutathione. ATP + gamma-L-Glutamyl-L-cysteine + Glycine <=> ADP + Orthophosphate + Glutathione (R00497, EC 6.3.2.3). Catalysed by glutathione synthase: AKI39_09135.

## Pimeloyl-ACP biosynthesis, BioC-BioH pathway, malonyl-ACP => pimeloyl-ACP (module M00572, partly present)
(1) Malonyl-[acyl-carrier protein] => Malonyl-[acp] methyl ester. S-Adenosyl-L-methionine + Malonyl-[acyl-carrier protein] <=> S-Adenosyl-L-homocysteine + Malonyl-[acp] methyl ester (R09543, EC 2.1.1.197). Catalysed by malonyl-CoA O-methyltransferase: AKI39_23030.
(2) Malonyl-[acp] methyl ester => 3-Ketoglutaryl-[acp] methyl ester. Malonyl-[acp] methyl ester + Malonyl-[acyl-carrier protein] <=> 3-Ketoglutaryl-[acp] methyl ester + CO2 + Acyl-carrier protein (R10115, EC 2.3.1.179, 2.3.1.41). Catalysed by 3-oxoacyl-[acyl-carrier-protein] synthase I: AKI39_09460; 3-oxoacyl-[acyl-carrier-protein] synthase II: AKI39_07710, AKI39_09445.
(3) 3-Ketoglutaryl-[acp] methyl ester => 3-Hydroxyglutaryl-[acp] methyl ester. 3-Ketoglutaryl-[acp] methyl ester + NADPH + H+ <=> 3-Hydroxyglutaryl-[acp] methyl ester + NADP+ (R10116, EC 1.1.1.100). Catalysed by 3-oxoacyl-[acyl-carrier protein] reductase: AKI39_07240, fabG (AKI39_07700), fabG (AKI39_09450), AKI39_12260, AKI39_14780, AKI39_14885, AKI39_15015, AKI39_16260, AKI39_16345, AKI39_18100, AKI39_20835, AKI39_20990, AKI39_21645.
(4) 3-Hydroxyglutaryl-[acp] methyl ester => Enoylglutaryl-[acp] methyl ester. 3-Hydroxyglutaryl-[acp] methyl ester <=> Enoylglutaryl-[acp] methyl ester + H2O (R10117, EC 4.2.1.59). Catalysed by 3-hydroxyacyl-[acyl-carrier-protein] dehydratase: fabZ (AKI39_10805).
(5) Enoylglutaryl-[acp] methyl ester => Glutaryl-[acp] methyl ester. Enoylglutaryl-[acp] methyl ester + NADPH + H+ <=> Glutaryl-[acp] methyl ester + NADP+ (R10118, EC 1.3.1.10). Catalysed by enoyl-[acyl-carrier protein] reductase I: AKI39_03515, AKI39_20105.
(6) Glutaryl-[acp] methyl ester => 3-Ketopimeloyl-[acp] methyl ester. Glutaryl-[acp] methyl ester + Malonyl-[acyl-carrier protein] <=> 3-Ketopimeloyl-[acp] methyl ester + CO2 + Acyl-carrier protein (R10119, EC 2.3.1.179, 2.3.1.41). Catalysed by 3-oxoacyl-[acyl-carrier-protein] synthase I: AKI39_09460; 3-oxoacyl-[acyl-carrier-protein] synthase II: AKI39_07710, AKI39_09445.
(7) 3-Ketopimeloyl-[acp] methyl ester => 3-Hydroxypimeloyl-[acp] methyl ester. 3-Ketopimeloyl-[acp] methyl ester + NADPH + H+ <=> 3-Hydroxypimeloyl-[acp] methyl ester + NADP+ (R10120, EC 1.1.1.100). Catalysed by 3-oxoacyl-[acyl-carrier protein] reductase: AKI39_07240, fabG, AKI39_12260, AKI39_14780, AKI39_14885, AKI39_15015, AKI39_16260, AKI39_16345, AKI39_18100, AKI39_20835, AKI39_20990, AKI39_21645.
(8) 3-Hydroxypimeloyl-[acp] methyl ester => Enoylpimeloyl-[acp] methyl ester. 3-Hydroxypimeloyl-[acp] methyl ester <=> Enoylpimeloyl-[acp] methyl ester + H2O (R10121, EC 4.2.1.59). Catalysed by 3-hydroxyacyl-[acyl-carrier-protein] dehydratase: fabZ.
(9) Enoylpimeloyl-[acp] methyl ester => Pimeloyl-[acyl-carrier protein] methyl ester. Enoylpimeloyl-[acp] methyl ester + NADPH + H+ <=> Pimeloyl-[acyl-carrier protein] methyl ester + NADP+ (R10122, EC 1.3.1.10). Catalysed by enoyl-[acyl-carrier protein] reductase I: AKI39_03515, AKI39_20105.
(10) Pimeloyl-[acyl-carrier protein] methyl ester => Pimeloyl-[acyl-carrier protein]. Reaction R09725. No gene is listed for this step.

## Riboflavin biosynthesis, plants and bacteria, GTP => riboflavin/FMN/FAD (module M00125, partly present)
(1) GTP => 2,5-Diamino-6-(5-phospho-D-ribosylamino)pyrimidin-4(3H)-one. GTP + 4 H2O <=> Formate + 2,5-Diamino-6-(5-phospho-D-ribosylamino)pyrimidin-4(3H)-one + 2 Orthophosphate (R00425, EC 3.5.4.25). Catalysed by 3,4-dihydroxy 2-butanone 4-phosphate synthase / GTP cyclohydrolase II: AKI39_02570.
(2) 2,5-Diamino-6-(5-phospho-D-ribosylamino)pyrimidin-4(3H)-one => 5-Amino-6-(5'-phosphoribosylamino)uracil. 2,5-Diamino-6-(5-phospho-D-ribosylamino)pyrimidin-4(3H)-one + H2O <=> 5-Amino-6-(5'-phosphoribosylamino)uracil + Ammonia (R03459, EC 3.5.4.26). Catalysed by diaminohydroxyphosphoribosylaminopyrimidine deaminase / 5-amino-6-(5-phosphoribosylamino)uracil reductase: AKI39_03025.
(3) 5-Amino-6-(5'-phosphoribosylamino)uracil => 5-Amino-6-(5'-phospho-D-ribitylamino)uracil. 5-Amino-6-(5'-phospho-D-ribitylamino)uracil + NADP+ <=> 5-Amino-6-(5'-phosphoribosylamino)uracil + NADPH + H+ (R03458, EC 1.1.1.193). Catalysed by diaminohydroxyphosphoribosylaminopyrimidine deaminase / 5-amino-6-(5-phosphoribosylamino)uracil reductase: AKI39_03025.
(4) 5-Amino-6-(5'-phospho-D-ribitylamino)uracil => 5-Amino-6-(1-D-ribitylamino)uracil. Reaction R07280. No gene is listed for this step.
